One subsystem of Gut microbiome atlas model msp_0172, a genome-scale metabolic model of Ruthenibacterium lactatiformans (metagenomic species pangenome msp_0172): 14 reactions.
The model file names no subsystems; reactions are grouped by the subsystem or pathway that their identifiers have in BiGG, VMH, KEGG or MetaCyc, so a group may be only a fragment of its pathway.

1. D-Glucitol:NAD+ 2-oxidoreductase, EC 1.1.1.14, 1.1.1.15
   NAD + Sorbitol <=> NADH + H+ + D-Fructose  (cytosol)

2. ATP:D-fructose-1-phosphate 6-phosphotransferase, EC 2.7.1.56
   ATP + D-fructose-1-phosphate => ADP + D-fructose-1,6-bisphosphate  (cytosol)

3. rxn01619, EC 4.1.2.-
   2-Dehydro-3-deoxy-L-rhamnonate <=> Pyruvate + L-Lactaldehyde  (cytosol)

4. L-Fuculose-1-phosphate lactaldehyde-lyase, EC 4.1.2.17
   L-Fuculose1-phosphate <=> Glycerone-phosphate + L-Lactaldehyde  (cytosol)

5. L-Rhamnulose-1-phosphate lactaldehyde-lyase, EC 4.1.2.19
   L-Rhamnulose 1-phosphate <=> Glycerone-phosphate + L-Lactaldehyde  (cytosol)

6. L-Rhamnose ketol-isomerase, EC 5.3.1.14
   L-Rhamnose <=> L-Rhamnulose  (cytosol)

7. ATP:L-rhamnulose 1-phosphotransferase, EC 2.7.1.5
   ATP + L-Rhamnulose <=> ADP + L-Rhamnulose 1-phosphate  (cytosol)

8. D-Fructose 1-phosphate D-glyceraldehyde-3-phosphate-lyase, EC 4.1.2.13
   D-fructose-1-phosphate => Glycerone-phosphate + D-Glyceraldehyde  (cytosol)

9. L-Fucose ketol-isomerase, EC 5.3.1.25
   L-Fucose <=> L-Fuculose  (cytosol)

10. ATP:L-fuculose 1-phosphotransferase, EC 2.7.1.51
   ATP + L-Fuculose => ADP + L-Fuculose1-phosphate  (cytosol)

11. Protein-N(pai)-phosphohistidine:sugar N(pai)-phosphotransferase, EC 2.7.1.69
   H+ + D-Mannose + Protein N-pros-phosphohistidine => D-mannose-6-phosphate + Protein histidine  (cytosol)

12. D-Mannose 6-phosphate 1,6-phosphomutase, EC 5.4.2.8
   D-mannose-6-phosphate <=> D-Mannose1-phosphate  (cytosol)

13. GTP:alpha-D-mannose-1-phosphate guanylyltransferase, EC 2.7.7.13
   GTP + D-Mannose1-phosphate <=> PPi + GDP-mannose  (cytosol)

14. Protein-N(pai)-phosphohistidine:sugar N(pai)-phosphotransferase, EC 2.7.1.69
   H+ + Sorbitol + Protein N-pros-phosphohistidine => Sorbitol 6-phosphate + Protein histidine  (cytosol)

Subsystem: Fructose and mannose metabolism